Path2Models BMID000000140430: Sesquiterpenoid and triterpenoid biosynthesis
Organism: Methylomicrobium alcaliphilum (strain DSM 19304 / NCIMB 14124 / VKM B-2133 / 20Z)
5 reactions and 8 genes.
The model assigns no subsystems; reactions are grouped by the KEGG pathway of their KEGG reaction, so a group may be only a fragment of its pathway. Arrows are two-way because the pipeline did not curate directions.

reaction | equation | compartment | EC | gene rule | PMID
farnesyl-diphosphate:farnesyl-diphosphate farnesyltransferase | 2 Farnesyl diphosphate <=> diphosphate(3-) + presqualene diphosphate | intracellular | 2.5.1.-, 2.5.1.103, 2.5.1.21, 2.5.1.96 | MEALZ_3096 or MetaCyc_GJFB_3113_MONOMER | -
presqualene-diphosphate diphosphate-lyase (reducing, squalene-forming) | H(+) + presqualene diphosphate + NADPH <=> diphosphate(3-) + squalene + NADP(+) | intracellular | 1.3.1.-, 1.3.1.96, 2.5.1.21 | MEALZ_3096 or MetaCyc_GJFB_3113_MONOMER | -
squalene,NADPH:oxygen oxidoreductase (2,3-epoxidizing) | H(+) + squalene + dioxygen + NADPH <=> (S)-2,3-epoxysqualene + H2O + NADP(+) | intracellular | 1.14.13.132, 1.14.99.7 | MEALZ_0767 or MetaCyc_GJFB_776_MONOMER | -
squalene mutase (cyclizing) | squalene <=> hop-22(29)-ene | intracellular | 5.4.99.17 | MEALZ_2523 or MEALZ_3097 or MetaCyc_GJFB_2538_MONOMER or MetaCyc_GJFB_3114_MONOMER | -
squalene mutase (cyclizing) | H2O + squalene <=> hopan-22-ol | intracellular | 4.2.1.129, 5.4.99.17 | MEALZ_2523 or MEALZ_3097 | -